Lactobacillus plantarum strain CAUH2 (Tjmoutinho/Lactobacillus): Reactions with no subsystem (part 1 of 2)
Organism: Lactiplantibacillus plantarum
287 reactions and 246 genes.

reaction | equation | compartment | EC | gene rule | PMID
rxn00390_c: N-Acyl-L-aspartate amidohydrolase | H2O + N-Acyl-L-aspartate <=> L-Aspartate + Carboxylic acid | cytosol | 3.5.1.15 | 1590_._195_._peg_._2253 | -
rxn12637_c: aminopeptidase | H2O + gly-asp-L <=> Glycine + L-Aspartate | cytosol | 3.4.13.18 | 1590_._195_._peg_._225 or 1590_._195_._peg_._1385 | -
rxn12846_c: Gly-Phe aminopeptidase | H2O + Gly-Phe <=> Glycine + L-Phenylalanine | cytosol | 3.4.11.2 | 1590_._195_._peg_._225 or 1590_._195_._peg_._1385 | -
rxn12641_c: aminopeptidase | H2O + L-alanylglycine <=> Glycine + L-Alanine | cytosol | 3.4.13.18 | 1590_._195_._peg_._225 or 1590_._195_._peg_._1385 | -
rxn12847_c: Gly-Try aminopeptidase | H2O + Gly-Tyr <=> Glycine + L-Tyrosine | cytosol | 3.4.11.2 | 1590_._195_._peg_._225 or 1590_._195_._peg_._1385 | -
rxn12646_c: aminopeptidase | H2O + Gly-Gln <=> Glycine + L-Glutamine | cytosol | 3.4.13.18 | 1590_._195_._peg_._225 or 1590_._195_._peg_._1385 | -
rxn12844_c: Gly-Cys aminopeptidase | H2O + Gly-Cys <=> Glycine + L-Cysteine | cytosol | 3.4.11.2 | 1590_._195_._peg_._225 or 1590_._195_._peg_._1385 | -
rxn12634_c: methionyl aminopeptidase | H2O + gly-glu-L <=> L-Glutamate + Glycine | cytosol | - | 1590_._195_._peg_._225 or 1590_._195_._peg_._1385 | -
rxn01210_c: 10-Formyltetrahydrofolate:L-glutamate ligase (ADP-forming) | ATP + L-Glutamate + 10-Formyltetrahydrofolate => ADP + Phosphate + H+ + 10-Formyl-THF-L-glutamate | cytosol | 6.3.2.12, 6.3.2.17 | (1590_._195_._peg_._2008 or 1590_._195_._peg_._2843) and (1590_._195_._peg_._2008 or 1590_._195_._peg_._2843) | -
rxn12640_c: methionyl aminopeptidase | H2O + ala-L-glu-L <=> L-Glutamate + L-Alanine | cytosol | - | 1590_._195_._peg_._225 or 1590_._195_._peg_._1385 | -
rxn02339_c: 4-Hydroxy-L-glutamate:2-oxoglutarate aminotransferase | 2-Oxoglutarate + 4-Hydroxy-L-glutamate <=> L-Glutamate + 4-Hydroxy-2-oxoglutarate | cytosol | 2.6.1.23 | 1590_._195_._peg_._1151 or 1590_._195_._peg_._1245 or 1590_._195_._peg_._1247 or 1590_._195_._peg_._1516 or 1590_._195_._peg_._2307 or 1590_._195_._peg_._2308 or 1590_._195_._peg_._774 | -
rxn00181_c: ATP:L-glutamate 1-phosphotransferase | ATP + L-Glutamate + H+ <=> ADP + L-Glutamyl 1-phosphate | cytosol | 2.7.2.13 | 1590_._195_._peg_._700 | -
bio1: GramPositiveBiomass auto biomass | 41.2914 ATP + 0.00793966 NAD + 0.00793966 NADP + 0.00793966 CoA + 0.00793966 FAD + 0.00793966 Pyridoxal phosphate + 0.00793966 S-Adenosyl-L-methionine + 0.261005 L-Glutamate + 0.00793966 Heme + 0.00793966 Mn2+ + 0.409331 Glycine + 0.00793966 Zn2+ + 0.267561 L-Alanine + 0.0424026 GTP + 0.323695 L-Lysine + 0.148326 L-Aspartate + 0.00793966 GSH + 0.00793966 Sulfate + 0.193398 L-Arginine + 0.0261242 CTP + 0.261005 L-Glutamine + 0.216753 L-Serine + 0.00793966 TPP + 0.00793966 Cu2+ + 0.113498 L-Methionine + 0.0282247 UTP + 0.00793966 Ca2+ + 0.0544956 L-Tryptophan + 0.176189 L-Phenylalanine + 41.257 H+ + 0.11104 L-Tyrosine + 0.056954 L-Cysteine + 0.00793966 Tetrahydrofolate + 0.00793966 Cl- + 0.34746 L-Leucine + 0.0149102 dATP + 0.00793966 Putrescine + 0.0819482 L-Histidine + 0.161028 L-Proline + 0.148326 L-Asparagine + 0.00793966 Co2+ + 0.307716 L-Valine + 0.186842 L-Threonine + 0.00793966 Calomide + 0.00793966 10-Formyltetrahydrofolate + 0.00793966 K+ + 0.00793966 Riboflavin + 0.0119647 dGTP + 0.00793966 Mg + 0.00793966 Spermidine + 0.270429 L-Isoleucine + 0.00793966 5-Methyltetrahydrofolate + 0.0119647 dCTP + 0.0149102 TTP + 0.00793966 Siroheme + 0.00180606 Bactoprenyl diphosphate + 0.00793966 Fe2+ + 0.00793966 fe3 + 0.00180606 tcam + 0.00793966 ACP + 0.00793966 2-Demethylmenaquinone 8 + 0.00793966 Menaquinone 8 + 0.00858713 phosphatidylethanolamine dioctadecanoyl + 0.00858713 Phosphatidylglycerol dioctadecanoyl + 0.00793966 Ubiquinone-8 + 0.00180606 Peptidoglycan polymer (n subunits) + 0.00180606 glycerol teichoic acid (n=45), linked, unsubstituted + 0.00180606 glycerol teichoic acid (n=45), linked, D-ala substituted + 0.00180606 glycerol teichoic acid (n=45), linked, glucose substituted + 0.00858713 Diisoheptadecanoylphosphatidylethanolamine + 0.00858713 Dianteisoheptadecanoylphosphatidylethanolamine + 0.00858713 Diisoheptadecanoylphosphatidylglycerol + 0.00858713 Dianteisoheptadecanoylphosphatidylglycerol + 0.00180606 Stearoyllipoteichoic acid (n=24), linked, unsubstituted + 0.00180606 Isoheptadecanoyllipoteichoic acid (n=24), linked, unsubstituted + 0.00180606 Anteisoheptadecanoyllipoteichoic acid (n=24), linked, unsubstituted + 0.00180606 Stearoyllipoteichoic acid (n=24), linked, glucose substituted + 0.00180606 Isoheptadecanoyllipoteichoic acid (n=24), linked, glucose substituted + 0.00180606 Anteisoheptadecanoyllipoteichoic acid (n=24), linked, glucose substituted + 0.00180606 Stearoyllipoteichoic acid (n=24), linked, N-acetyl-D-glucosamine + 0.00180606 Isoheptadecanoyllipoteichoic acid (n=24), linked, N-acetyl-D-glucosamine + 0.00180606 Anteisoheptadecanoyllipoteichoic acid (n=24), linked, N-acetyl-D-glucosamine + 0.00180606 Stearoyllipoteichoic acid (n=24), linked, D-alanine substituted + 0.00180606 Isoheptadecanoyllipoteichoic acid (n=24), linked, D-alanine substituted + 0.00180606 Anteisoheptadecanoyllipoteichoic acid (n=24), linked, D-alanine substituted + 0.00858713 Stearoylcardiolipin (B. subtilis) + 0.00858713 Isoheptadecanoylcardiolipin (B. subtilis) + 0.00858713 Anteisoheptadecanoylcardiolipin (B. subtilis) + Protein biosynthesis + DNA replication + RNA transcription => 45.354 H2O + 41.257 ADP + 41.2491 Phosphate + 0.184896 PPi + 0.00793966 Dimethylbenzimidazole + 0.00793966 Cobinamide + Biomass + 0.00793966 apo-ACP + 0.00722423 Peptidoglycan polymer (n-1 subunits) | cytosol | - | - | -
rxn10195_c: Teichoic acid (glucose substituted) export | Prenol-45n teichoic acid-glucose substituted + Peptidoglycan polymer (n-1 subunits) <=> H+ + Undecaprenylphosphate + glycerol teichoic acid (n=45), linked, glucose substituted | cytosol | 3.6.3.40 | 1590_._195_._peg_._305 and 1590_._195_._peg_._306 | -
rxn10194_c: Teichoic acid (unsubstituted) export | Prenol-45n teichoic acid + Peptidoglycan polymer (n-1 subunits) <=> H+ + Undecaprenylphosphate + glycerol teichoic acid (n=45), linked, unsubstituted | cytosol | 3.6.3.40 | 1590_._195_._peg_._305 and 1590_._195_._peg_._306 | -
rxn10196_c: Teichoic acid (D-alanine substituted) export | Prenol-45n teichoic acid-alanine substituted + Peptidoglycan polymer (n-1 subunits) <=> H+ + Undecaprenylphosphate + glycerol teichoic acid (n=45), linked, D-ala substituted | cytosol | 3.6.3.40 | 1590_._195_._peg_._305 and 1590_._195_._peg_._306 | -
rxn10199_c: Peptidoglycan subunit synthesis | Undecaprenyl-diphospho-N-acetylmuramoyl--N-acetylglucosamine-L-ala-D-glu-meso-2-6-diaminopimeloyl-D-ala-D-ala + Peptidoglycan polymer (n-1 subunits) <=> Bactoprenyl diphosphate + Peptidoglycan polymer (n subunits) | cytosol | - | 1590_._195_._peg_._1250 or 1590_._195_._peg_._1527 | -
rxn12644_c: methionyl aminopeptidase | H2O + ala-L-Thr-L <=> L-Alanine + L-Threonine | cytosol | - | 1590_._195_._peg_._225 or 1590_._195_._peg_._1385 | -
rxn12639_c: aminopeptidase | H2O + Ala-Gln <=> L-Alanine + L-Glutamine | cytosol | 3.4.13.18 | 1590_._195_._peg_._225 or 1590_._195_._peg_._1385 | -
rxn12633_c: aminopeptidase | H2O + ala-L-asp-L <=> L-Alanine + L-Aspartate | cytosol | 3.4.13.18 | 1590_._195_._peg_._225 or 1590_._195_._peg_._1385 | -
rxn12642_c: aminopeptidase | H2O + Ala-His <=> L-Alanine + L-Histidine | cytosol | 3.4.13.18 | 1590_._195_._peg_._225 or 1590_._195_._peg_._1385 | -
rxn12636_c: methionyl aminopeptidase | H2O + H+ + met-L-ala-L <=> L-Alanine + L-Methionine | cytosol | - | 1590_._195_._peg_._225 or 1590_._195_._peg_._1385 | -
rxn12635_c: aminopeptidase | H2O + Gly-Met <=> Glycine + L-Methionine | cytosol | 3.4.13.18 | 1590_._195_._peg_._225 or 1590_._195_._peg_._1385 | -
rxn12845_c: Gly-Leu aminopeptidase | H2O + Gly-Leu <=> Glycine + L-Leucine | cytosol | 3.4.11.2 | 1590_._195_._peg_._225 or 1590_._195_._peg_._1385 | -
rxn03094_c: Glycodeoxycholate amidohydrolase | H2O + Glycodeoxycholate <=> Glycine + Deoxycholate | cytosol | 3.5.1.24 | 1590_._195_._peg_._1725 | -
rxn12645_c: methionyl aminopeptidase | H2O + gly-asn-L <=> Glycine + L-Asparagine | cytosol | - | 1590_._195_._peg_._225 or 1590_._195_._peg_._1385 | -
rxn03095_c: Taurodeoxycholate amidohydrolase | H2O + Taurodeoxycholate <=> Taurine + Deoxycholate | cytosol | 3.5.1.24 | 1590_._195_._peg_._1725 | -
rxn00859_c: L-Histidinol:NAD+ oxidoreductase | H2O + 2 NAD + L-Histidinol <=> 2 NADH + 3 H+ + L-Histidine | cytosol | 1.1.1.23 | 1590_._195_._peg_._2210 | -
rxn09310_c: thiazole phosphate synthesis | ATP + L-Tyrosine + L-Cysteine + 1-deoxy-D-xylulose5-phosphate => H2O + CO2 + PPi + AMP + L-Alanine + 2 H+ + 4-Methyl-5--2-phosphoethyl-thiazole + 4-Hydroxy-benzylalcohol | cytosol | - | 1590_._195_._peg_._1879 | -
rxn01816_c: O-Succinyl-L-homoserine succinate-lyase (adding cysteine) | Succinate + H+ + Cystathionine <=> L-Cysteine + O-Succinyl-L-homoserine | cytosol | 2.5.1.48 | 1590_._195_._peg_._2268 | -
rxn06062_c: O-Acylcarnitine acylhydrolase | H2O + O-Acylcarnitine <=> Carboxylic acid + H+ + Carnitine | cytosol | 3.1.1.28 | 1590_._195_._peg_._1916 | -
rxn07056_c: rxn07056 | H2O + Amide <=> NH3 + Carboxylic acid | cytosol | 3.5.1.1, 3.5.1.12, 3.5.1.19 | 1590_._195_._peg_._2219 or 1590_._195_._peg_._2895 or 1590_._195_._peg_._3020 or 1590_._195_._peg_._56 | -
rxn10298_c: palmitoyl-lipoteichoic acid synthesis (n=24), linked, glucose substituted | 24 UDP-glucose + Palmitoyllipoteichoic acid (n=24), linked, unsubstituted <=> 24 UDP + Palmitoyllipoteichoic acid (n=24), linked, glucose substituted | cytosol | 2.4.1.52 | 1590_._195_._peg_._1166 or 1590_._195_._peg_._1171 or 1590_._195_._peg_._1172 or 1590_._195_._peg_._1173 | -
rxn05457_c: [Acyl-carrier-protein] acetyltransferase | CoA + Myristoyl-ACP <=> Myristoyl-CoA + ACP | cytosol | - | 1590_._195_._peg_._1454 | -
rxn05459_c: stearyl-ACP:[acyl-carrier-protein] transferase | CoA + H+ + Octodecanoyl-ACP <=> strcoa + ACP | cytosol | 2.3.1.3 | 1590_._195_._peg_._1454 | -
rxn05453_c: 13-methyl-tetra-decanoyl-ACP:[acyl-carrier-protein] transferase | CoA + 2 H+ + 13-methyl-tetra-decanoyl-ACP <=> fa3coa + ACP | cytosol | 2.3.1.0 | 1590_._195_._peg_._1454 | -
rxn05358_c: 2-methylbutanoyl-CoA:[acyl-carrier-protein] transferase | 2-Methylbutyryl-CoA + ACP <=> CoA + H+ + 2-methylbutyryl-ACP | cytosol | 2.3.1.0 | 1590_._195_._peg_._1454 | -
rxn05359_c: 4-methyl-3-oxo-hexanoyl-ACP:malonyl-[acyl-carrier-protein] C-acyltransferase (decarboxylating) | Malonyl-acyl-carrierprotein- + 2-methylbutyryl-ACP => CO2 + ACP + 4-methyl-3-oxo-hexanoyl-ACP | cytosol | 2.3.1.0 | (1590_._195_._peg_._1452 or 1590_._195_._peg_._512) and 1590_._195_._peg_._1456 | -
rxn05408_c: 2-methylpropionyl-CoA:[acyl-carrier-protein] transferase | Isobutyryl-CoA + ACP <=> CoA + H+ + isobutyryl-ACP | cytosol | 2.3.1.0 | 1590_._195_._peg_._1454 | -
rxn05409_c: 2-methylpropionyl-ACP:malonyl-[acyl-carrier-protein] C-acyltransferase (decarboxylating) | Malonyl-acyl-carrierprotein- + isobutyryl-ACP => CO2 + ACP + 4-methyl-3-oxo-pentanoyl-ACP | cytosol | 2.3.1.0 | (1590_._195_._peg_._1452 or 1590_._195_._peg_._512) and 1590_._195_._peg_._1456 | -
rxn05452_c: 14-methyl-hexa-decanoyl-ACP:[acyl-carrier-protein] transferase | CoA + 2 H+ + 14-methyl-hexa-decanoyl-ACP <=> fa12coa + ACP | cytosol | 2.3.1.0 | 1590_._195_._peg_._1454 | -
rxn10215_c: anteisoheptadecanoyl-1-acylglycerol-3-phosphate O-acyltransferase | fa12coa + 1-anteisoheptadecanoyl-sn-glycerol 3-phosphate => CoA + H+ + 1,2-dianteisoheptadecanoyl-sn-glycerol 3-phosphate | cytosol | 2.3.1.51 | - | -
rxn10221_c: anteisoheptadecanoyl-phosphatidate cytidylyltransferase | CTP + 1,2-dianteisoheptadecanoyl-sn-glycerol 3-phosphate <=> PPi + H+ + CDP-1,2-dianteisoheptadecanoylglycerol | cytosol | 2.7.7.41 | 1590_._195_._peg_._1766 | -
rxn10260_c: anteisoheptadecanoyl-CDPdiacylglycerol:sn-glycerol-3-phosphate 3-phosphatidyltransferase | Glycerol-3-phosphate + CDP-1,2-dianteisoheptadecanoylglycerol <=> CMP + Dianteisoheptadecanoylphosphatidylglycerophosphate | cytosol | 2.7.8.5 | 1590_._195_._peg_._1993 | -
rxn10266_c: anteisoheptadecanoyl-Phosphatidylglycerophosphate phosphohydrolase | H2O + Dianteisoheptadecanoylphosphatidylglycerophosphate => Phosphate + H+ + Dianteisoheptadecanoylphosphatidylglycerol | cytosol | 3.1.3.27 | - | -
rxn10338_c: anteisoheptadecanoyl-cardiolipin synthase | 2 Dianteisoheptadecanoylphosphatidylglycerol => Glycerol + Anteisoheptadecanoylcardiolipin (B. subtilis) | cytosol | - | - | -
rxn08669_c: Glycerophosphodiester phosphodiesterase (Glycerophosphoglycerol) | H2O + Glycerophosphoglycerol <=> H+ + Glycerol-3-phosphate + Glycerol | cytosol | 3.1.4.46 | 1590_._195_._peg_._1187 or 1590_._195_._peg_._1370 or 1590_._195_._peg_._2228 | -
rxn10262_c: isopentadecanoyl-CDPdiacylglycerol:sn-glycerol-3-phosphate 3-phosphatidyltransferase | Glycerol-3-phosphate + CDP-1,2-diisopentadecanoylglycerol <=> CMP + Diisopentadecanoylphosphatidylglycerophosphate | cytosol | 2.7.8.5 | 1590_._195_._peg_._1993 | -
rxn10263_c: anteisopentadecanoyl-CDPdiacylglycerol:sn-glycerol-3-phosphate 3-phosphatidyltransferase | Glycerol-3-phosphate + CDP-1,2-dianteisopentadecanoylglycerol <=> CMP + Dianteisopentadecanoylphosphatidylglycerophosphate | cytosol | 2.7.8.5 | 1590_._195_._peg_._1993 | -
rxn09111_c: Phosphatidylglycerol synthase (n-C16:0) | Glycerol-3-phosphate + CDP-1,2-dihexadecanoylglycerol <=> CMP + Phosphatidylglycerophosphate dihexadecanoyl | cytosol | 2.7.8.5 | 1590_._195_._peg_._1993 | -
rxn09114_c: Phosphatidylglycerol synthase (n-C18:1) | Glycerol-3-phosphate + CDP-1,2-dioctadec-11-enoylglycerol <=> CMP + Phosphatidylglycerophosphate dioctadec-11-enoyl | cytosol | 2.7.8.5 | 1590_._195_._peg_._1993 | -
rxn10264_c: isohexadecanoyl-CDPdiacylglycerol:sn-glycerol-3-phosphate 3-phosphatidyltransferase | Glycerol-3-phosphate + CDP-1,2-diisohexadecanoylglycerol <=> CMP + Diisohexadecanoylphosphatidylglycerophosphate | cytosol | 2.7.8.5 | 1590_._195_._peg_._1993 | -
rxn09113_c: Phosphatidylglycerol synthase (n-C18:0) | Glycerol-3-phosphate + CDP-1,2-dioctadecanoylglycerol <=> CMP + Phosphatidylglycerophosphate dioctadecanoyl | cytosol | 2.7.8.5 | 1590_._195_._peg_._1993 | -
rxn09110_c: Phosphatidylglycerol synthase (n-C14:1) | Glycerol-3-phosphate + CDP-1,2-ditetradec-7-enoylglycerol <=> CMP + Phosphatidylglycerophosphate ditetradec-7-enoyl | cytosol | 2.7.8.5 | 1590_._195_._peg_._1993 | -
rxn09109_c: Phosphatidylglycerol synthase (n-C14:0) | Glycerol-3-phosphate + CDP-1,2-ditetradecanoylglycerol <=> CMP + Phosphatidylglycerophosphate ditetradecanoyl | cytosol | 2.7.8.5 | 1590_._195_._peg_._1993 | -
rxn10259_c: isoheptadecanoyl-CDPdiacylglycerol:sn-glycerol-3-phosphate 3-phosphatidyltransferase | Glycerol-3-phosphate + CDP-1,2-diisoheptadecanoylglycerol <=> CMP + Diisoheptadecanoylphosphatidylglycerophosphate | cytosol | 2.7.8.5 | 1590_._195_._peg_._1993 | -
rxn10265_c: isoheptadecanoyl-Phosphatidylglycerophosphate phosphohydrolase | H2O + Diisoheptadecanoylphosphatidylglycerophosphate => Phosphate + H+ + Diisoheptadecanoylphosphatidylglycerol | cytosol | 3.1.3.27 | - | -
rxn10337_c: isoheptadecanoyl-cardiolipin synthase | 2 Diisoheptadecanoylphosphatidylglycerol => Glycerol + Isoheptadecanoylcardiolipin (B. subtilis) | cytosol | - | - | -
rxn10261_c: isotetradecanoyl-CDPdiacylglycerol:sn-glycerol-3-phosphate 3-phosphatidyltransferase | Glycerol-3-phosphate + CDP-1,2-diisotetradecanoylglycerol <=> CMP + Diisotetradecanoylphosphatidylglycerophosphate | cytosol | 2.7.8.5 | 1590_._195_._peg_._1993 | -
rxn09108_c: Phosphatidylglycerol synthase (n-C12:0) | Glycerol-3-phosphate + CDP-1,2-didodecanoylglycerol <=> CMP + Phosphatidylglycerophosphate didodecanoyl | cytosol | 2.7.8.5 | 1590_._195_._peg_._1993 | -
rxn09112_c: Phosphatidylglycerol synthase (n-C16:1) | Glycerol-3-phosphate + CDP-1,2-dihexadec-9-enoylglycerol <=> CMP + Phosphatidylglycerophosphate dihexadec-9-enoyl | cytosol | 2.7.8.5 | 1590_._195_._peg_._1993 | -
rxn08822_c: Lysophospholipase L2 (2-acylglycerophosphotidate, n-C18:0) | 2 H+ + Glycerol-3-phosphate + ocdca => H2O + 2-octadecanoyl-sn-glycerol 3-phosphate | cytosol | 3.1.1.5 | - | -
rxn09128_c: Phospholipase A1 (phosphatidate, n-C18:0) (periplasm) | H+ + ocdca + 2-octadecanoyl-sn-glycerol 3-phosphate => H2O + 1,2-dioctadecanoyl-sn-glycerol 3-phosphate | cytosol | 3.1.1.32 | - | -
rxn08311_c: CDP-diacylglycerol synthetase (n-C18:0) | CTP + 1,2-dioctadecanoyl-sn-glycerol 3-phosphate <=> PPi + H+ + CDP-1,2-dioctadecanoylglycerol | cytosol | 2.7.7.41 | 1590_._195_._peg_._1766 | -
rxn09067_c: Phosphatidate phosphatase (n-C18:0) | H2O + 1,2-dioctadecanoyl-sn-glycerol 3-phosphate => Phosphate + H+ + 1,2-Diacyl-sn-glycerol dioctadecanoyl | cytosol | 3.1.3.4 | - | -
rxn10282_c: stearoyl-UDP-glucosyltransferase (monoglucosyl) | UDP-glucose + 1,2-Diacyl-sn-glycerol dioctadecanoyl => UDP + Monoglucosyl-1,2 distearoylglycerol | cytosol | - | - | -
rxn10273_c: stearoyl-UDP-glucosyltransferase (diglucosyl) | UDP-glucose + Monoglucosyl-1,2 distearoylglycerol => UDP + Diglucosyl-1,2 distearoylglycerol | cytosol | - | - | -
rxn10291_c: stearoyl-lipoteichoic acid synthesis (n=24), linked, unsubstituted | 24 CDPglycerol + Diglucosyl-1,2 distearoylglycerol => 24 CMP + 24 H+ + Stearoyllipoteichoic acid (n=24), linked, unsubstituted | cytosol | 2.7.8.12 | - | -
rxn10300_c: stearoyl-lipoteichoic acid synthesis (n=24), linked, glucose substituted | 24 UDP-glucose + Stearoyllipoteichoic acid (n=24), linked, unsubstituted <=> 24 UDP + Stearoyllipoteichoic acid (n=24), linked, glucose substituted | cytosol | 2.4.1.52 | 1590_._195_._peg_._1166 or 1590_._195_._peg_._1171 or 1590_._195_._peg_._1172 or 1590_._195_._peg_._1173 | -
rxn10318_c: stearoyl-lipoteichoic acid synthesis (n=24), unlinked, D-alanine substituted | 24 ATP + 24 D-Alanine + Stearoyllipoteichoic acid (n=24), linked, unsubstituted => 24 PPi + 24 AMP + 48 H+ + Stearoyllipoteichoic acid (n=24), linked, D-alanine substituted | cytosol | - | 1590_._195_._peg_._1737 | -
rxn10309_c: stearoyl-lipoteichoic acid synthesis (n=24), linked, N-acetylglucosamine substituted | 24 UDP-N-acetylglucosamine + Stearoyllipoteichoic acid (n=24), linked, unsubstituted => 24 UDP + Stearoyllipoteichoic acid (n=24), linked, N-acetyl-D-glucosamine | cytosol | 2.7.8.- | - | -
rxn10205_c: isoheptadecanoyl-glycerol-3-phosphate O-acyltransferase | Glycerol-3-phosphate + fa11coa => CoA + 1-isoheptadecanoyl-sn-glycerol 3-phosphate | cytosol | 2.3.1.15 | - | -
rxn10214_c: isoheptadecanoyl-1-acylglycerol-3-phosphate O-acyltransferase | fa11coa + 1-isoheptadecanoyl-sn-glycerol 3-phosphate => CoA + H+ + 1,2-diisoheptadecanoyl-sn-glycerol 3-phosphate | cytosol | 2.3.1.51 | - | -
rxn10220_c: isoheptadecanoyl-phosphatidate cytidylyltransferase | CTP + 1,2-diisoheptadecanoyl-sn-glycerol 3-phosphate <=> PPi + H+ + CDP-1,2-diisoheptadecanoylglycerol | cytosol | 2.7.7.41 | 1590_._195_._peg_._1766 | -
rxn10226_c: isoheptadecanoyl-CDPdiacylglycerol-serine O-phosphatidyltransferase | L-Serine + CDP-1,2-diisoheptadecanoylglycerol => CMP + 2 H+ + Diisoheptadecanoylphosphatidylserine | cytosol | 2.7.8.8 | - | -
rxn10232_c: isoheptadecanoyl-phosphatidylserine decarboxylase | 2 H+ + Diisoheptadecanoylphosphatidylserine => CO2 + Diisoheptadecanoylphosphatidylethanolamine | cytosol | 4.1.1.65 | - | -
rxn10238_c: isoheptadecanoyl-phosphatidic acid phosphatase | H2O + 1,2-diisoheptadecanoyl-sn-glycerol 3-phosphate => Phosphate + H+ + 1,2-Diisoheptadecanoyl-sn-glycerol | cytosol | 3.1.3.4 | - | -
rxn10283_c: isoheptadecanoyl-UDP-glucosyltransferase (monoglucosyl) | UDP-glucose + 1,2-Diisoheptadecanoyl-sn-glycerol => UDP + Monoglucosyl-1,2 diisoheptadecanoylglycerol | cytosol | - | - | -
rxn10274_c: isoheptadecanoyl-UDP-glucosyltransferase (diglucosyl) | UDP-glucose + Monoglucosyl-1,2 diisoheptadecanoylglycerol => UDP + Diglucosyl-1,2 diisoheptadecanoylglycerol | cytosol | - | - | -
rxn10292_c: isoheptadecanoyl-lipoteichoic acid synthesis (n=24), linked, unsubstituted | 24 CDPglycerol + Diglucosyl-1,2 diisoheptadecanoylglycerol => 24 CMP + 24 H+ + Isoheptadecanoyllipoteichoic acid (n=24), linked, unsubstituted | cytosol | 2.7.8.12 | - | -
rxn10301_c: isoheptadecanoyl-lipoteichoic acid synthesis (n=24), linked, glucose substituted | 24 UDP-glucose + Isoheptadecanoyllipoteichoic acid (n=24), linked, unsubstituted <=> 24 UDP + Isoheptadecanoyllipoteichoic acid (n=24), linked, glucose substituted | cytosol | 2.4.1.52 | 1590_._195_._peg_._1166 or 1590_._195_._peg_._1171 or 1590_._195_._peg_._1172 or 1590_._195_._peg_._1173 | -
rxn10319_c: isoheptadecanoyl-lipoteichoic acid synthesis (n=24), unlinked, D-alanine substituted | 24 ATP + 24 D-Alanine + Isoheptadecanoyllipoteichoic acid (n=24), linked, unsubstituted => 24 PPi + 24 AMP + 48 H+ + Isoheptadecanoyllipoteichoic acid (n=24), linked, D-alanine substituted | cytosol | - | 1590_._195_._peg_._1737 | -
rxn10310_c: isoheptadecanoyl-lipoteichoic acid synthesis (n=24), linked, N-acetylglucosamine substituted | 24 UDP-N-acetylglucosamine + Isoheptadecanoyllipoteichoic acid (n=24), linked, unsubstituted => 24 UDP + Isoheptadecanoyllipoteichoic acid (n=24), linked, N-acetyl-D-glucosamine | cytosol | 2.7.8.- | - | -
rxn10206_c: anteisoheptadecanoyl-glycerol-3-phosphate O-acyltransferase | Glycerol-3-phosphate + fa12coa => CoA + 1-anteisoheptadecanoyl-sn-glycerol 3-phosphate | cytosol | 2.3.1.15 | - | -
rxn10227_c: anteisoheptadecanoyl-CDPdiacylglycerol-serine O-phosphatidyltransferase | L-Serine + CDP-1,2-dianteisoheptadecanoylglycerol => CMP + 2 H+ + Dianteisoheptadecanoylphosphatidylserine | cytosol | 2.7.8.8 | - | -
rxn10233_c: anteisoheptadecanoyl-phosphatidylserine decarboxylase | 2 H+ + Dianteisoheptadecanoylphosphatidylserine => CO2 + Dianteisoheptadecanoylphosphatidylethanolamine | cytosol | 4.1.1.65 | - | -
rxn10254_c: anteisoheptadecanoyl-Diacylglycerol kinase | ADP + 1,2-dianteisoheptadecanoyl-sn-glycerol 3-phosphate => ATP + 1,2-Dianteisoheptadecanoyl-sn-glycerol | cytosol | 2.7.1.107 | - | -
rxn10284_c: anteisoheptadecanoyl-UDP-glucosyltransferase (monoglucosyl) | UDP-glucose + 1,2-Dianteisoheptadecanoyl-sn-glycerol => UDP + Monoglucosyl-1,2 dianteisoheptadecanoylglycerol | cytosol | - | - | -
rxn10275_c: anteisoheptadecanoyl-UDP-glucosyltransferase (diglucosyl) | UDP-glucose + Monoglucosyl-1,2 dianteisoheptadecanoylglycerol => UDP + Diglucosyl-1,2 dianteisoheptadecanoylglycerol | cytosol | - | - | -
rxn10293_c: anteisoheptadecanoyl-lipoteichoic acid synthesis (n=24), linked, unsubstituted | 24 CDPglycerol + Diglucosyl-1,2 dianteisoheptadecanoylglycerol => 24 CMP + 24 H+ + Anteisoheptadecanoyllipoteichoic acid (n=24), linked, unsubstituted | cytosol | 2.7.8.12 | - | -
rxn10302_c: anteisoheptadecanoyl-lipoteichoic acid synthesis (n=24), linked, glucose substituted | 24 UDP-glucose + Anteisoheptadecanoyllipoteichoic acid (n=24), linked, unsubstituted <=> 24 UDP + Anteisoheptadecanoyllipoteichoic acid (n=24), linked, glucose substituted | cytosol | 2.4.1.52 | 1590_._195_._peg_._1166 or 1590_._195_._peg_._1171 or 1590_._195_._peg_._1172 or 1590_._195_._peg_._1173 | -
rxn10320_c: anteisoheptadecanoyl-lipoteichoic acid synthesis (n=24), unlinked, D-alanine substituted | 24 ATP + 24 D-Alanine + Anteisoheptadecanoyllipoteichoic acid (n=24), linked, unsubstituted => 24 PPi + 24 AMP + 48 H+ + Anteisoheptadecanoyllipoteichoic acid (n=24), linked, D-alanine substituted | cytosol | - | 1590_._195_._peg_._1737 | -
rxn10311_c: anteisoheptadecanoyl-lipoteichoic acid synthesis (n=24), linked, N-acetylglucosamine substituted | 24 UDP-N-acetylglucosamine + Anteisoheptadecanoyllipoteichoic acid (n=24), linked, unsubstituted => 24 UDP + Anteisoheptadecanoyllipoteichoic acid (n=24), linked, N-acetyl-D-glucosamine | cytosol | 2.7.8.- | - | -
rxn05451_c: 12-methyl-tetra-decanoyl-ACP:[acyl-carrier-protein] transferase | CoA + 2 H+ + 12-methyl-tetra-decanoyl-ACP <=> fa4coa + ACP | cytosol | 2.3.1.0 | 1590_._195_._peg_._1454 | -
rxn05455_c: 12-methyl-tridecanoyl-ACP:[acyl-carrier-protein] transferase | CoA + 2 H+ + 12-methyl-tridecanoyl-ACP <=> fa1coa + ACP | cytosol | 2.3.1.0 | 1590_._195_._peg_._1454 | -
rxn05454_c: 15-methyl-hexa-decanoyl-ACP:[acyl-carrier-protein] transferase | CoA + 2 H+ + 15-methyl-hexa-decanoyl-ACP <=> fa11coa + ACP | cytosol | 2.3.1.0 | 1590_._195_._peg_._1454 | -
rxn05456_c: 14-methyl-pentadecanoyl-ACP:[acyl-carrier-protein] transferase | CoA + 2 H+ + 14-methyl-pentadecanoyl-ACP <=> fa6coa + ACP | cytosol | 2.3.1.0 | 1590_._195_._peg_._1454 | -
rxn05383_c: 3-methylbutanoyl-CoA:[acyl-carrier-protein] transferase | Isovaleryl-CoA + ACP <=> CoA + H+ + isovaleryl-ACP | cytosol | 2.3.1.0 | 1590_._195_._peg_._1454 | -
rxn05384_c: 3-methylbutanoyl-ACP:malonyl-[acyl-carrier-protein] C-acyltransferase (decarboxylating) | Malonyl-acyl-carrierprotein- + isovaleryl-ACP => CO2 + ACP + 5-methyl-3-oxo-hexanoyl-ACP | cytosol | 2.3.1.0 | (1590_._195_._peg_._1452 or 1590_._195_._peg_._512) and 1590_._195_._peg_._1456 | -
rxn05385_c: 5-methyl-3-oxo-hexanoyl-ACP:NADP+ oxidoreductase | NADPH + H+ + 5-methyl-3-oxo-hexanoyl-ACP => NADP + 5-methyl-3-hydroxy-hexanoyl-ACP | cytosol | 1.1.1.0 | - | -
rxn05386_c: 5-methyl-3-hydroxy-hexanoyl-ACP hydro-lyase | 5-methyl-3-hydroxy-hexanoyl-ACP => H2O + 5-methyl-trans-hex-2-enoyl-ACP | cytosol | 4.2.1.0 | - | -
rxn05439_c: 5-methyl-trans-hex-2-enoyl-ACP:NAD+ oxidoreductase (A-specific) | NADH + H+ + 5-methyl-trans-hex-2-enoyl-ACP => NAD + 5-methyl-hexanoyl-ACP | cytosol | 1.3.1.0 | 1590_._195_._peg_._1462 | -
rxn05388_c: 5-methyl-hexanoyl-ACP:malonyl-[acyl-carrier-protein] C-acyltransferase (decarboxylating) | Malonyl-acyl-carrierprotein- + 5-methyl-hexanoyl-ACP => CO2 + ACP + 7-methyl-3-oxo-octanoyl-ACP | cytosol | 2.3.1.0 | (1590_._195_._peg_._1452 or 1590_._195_._peg_._512) and 1590_._195_._peg_._1456 | -
rxn05389_c: 7-methyl-3-oxo-octanoyl-ACP:NADP+ oxidoreductase | NADPH + H+ + 7-methyl-3-oxo-octanoyl-ACP => NADP + 7-methyl-3-hydroxy-octanoyl-ACP | cytosol | 1.1.1.0 | - | -
rxn05390_c: 7-methyl-3-hydroxy-octanoyl-ACP hydro-lyase | 7-methyl-3-hydroxy-octanoyl-ACP => H2O + 7-methyl-trans-oct-2-enoyl-ACP | cytosol | 4.2.1.0 | - | -
rxn05440_c: 7-methyl-trans-oct-2-enoyl-ACP:NAD+ oxidoreductase (A-specific) | NADH + H+ + 7-methyl-trans-oct-2-enoyl-ACP => NAD + 7-methyl-octanoyl-ACP | cytosol | 1.3.1.0 | 1590_._195_._peg_._1462 | -
rxn05392_c: 7-methyl-octanoyl-ACP:malonyl-[acyl-carrier-protein] C-acyltransferase (decarboxylating) | Malonyl-acyl-carrierprotein- + 7-methyl-octanoyl-ACP => CO2 + ACP + 9-methyl-3-oxo-decanoyl-ACP | cytosol | 2.3.1.0 | (1590_._195_._peg_._1452 or 1590_._195_._peg_._512) and 1590_._195_._peg_._1456 | -
rxn05393_c: 9-methyl-3-oxo-decanoyl-ACP:NADP+ oxidoreductase | NADPH + H+ + 9-methyl-3-oxo-decanoyl-ACP => NADP + 9-methyl-3-hydroxy-decanoyl-ACP | cytosol | 1.1.1.0 | - | -
rxn05394_c: 9-methyl-3-hydroxy-decanoyl-ACP hydro-lyase | 9-methyl-3-hydroxy-decanoyl-ACP => H2O + 9-methyl-trans-dec-2-enoyl-ACP | cytosol | 4.2.1.0 | - | -
rxn05441_c: 9-methyl-trans-dec-2-enoyl-ACP:NAD+ oxidoreductase (A-specific) | NADH + H+ + 9-methyl-trans-dec-2-enoyl-ACP => NAD + 9-methyl-decanoyl-ACP | cytosol | 1.3.1.0 | 1590_._195_._peg_._1462 | -
rxn05396_c: 9-methyl-decanoyl-ACP:malonyl-[acyl-carrier-protein] C-acyltransferase (decarboxylating) | Malonyl-acyl-carrierprotein- + 9-methyl-decanoyl-ACP => CO2 + ACP + 11-methyl-3-oxo-dodecanoyl-ACP | cytosol | 2.3.1.0 | (1590_._195_._peg_._1452 or 1590_._195_._peg_._512) and 1590_._195_._peg_._1456 | -
rxn05397_c: 11-methyl-3-oxo-dodecanoyl-ACP:NADP+ oxidoreductase | NADPH + H+ + 11-methyl-3-oxo-dodecanoyl-ACP => NADP + 11-methyl-3-hydroxy-dodecanoyl-ACP | cytosol | 1.1.1.0 | - | -
rxn05398_c: 11-methyl-3-hydroxy-dodecanoyl-ACP hydro-lyase | 11-methyl-3-hydroxy-dodecanoyl-ACP => H2O + 11-methyl-trans-dodec-2-enoyl-ACP | cytosol | 4.2.1.0 | - | -
rxn05442_c: 11-methyl-trans-dodec-2-enoyl-ACP:NAD+ oxidoreductase (A-specific) | NADH + H+ + 11-methyl-trans-dodec-2-enoyl-ACP => NAD + 11-methyl-dodecanoyl-ACP | cytosol | 1.3.1.0 | 1590_._195_._peg_._1462 | -
rxn05400_c: 11-methyl-dodecanoyl-ACP:malonyl-[acyl-carrier-protein] C-acyltransferase (decarboxylating) | Malonyl-acyl-carrierprotein- + 11-methyl-dodecanoyl-ACP => CO2 + ACP + 13-methyl-3-oxo-tetra-decanoyl-ACP | cytosol | 2.3.1.0 | (1590_._195_._peg_._1452 or 1590_._195_._peg_._512) and 1590_._195_._peg_._1456 | -
rxn05401_c: 13-methyl-3-oxo-tetra-decanoyl-ACP:NADP+ oxidoreductase | NADPH + H+ + 13-methyl-3-oxo-tetra-decanoyl-ACP => NADP + 13-methyl-3-hydroxy-tetra-decanoyl-ACP | cytosol | 1.1.1.0 | - | -
rxn05402_c: 13-methyl-3-hydroxy-tetra-decanoyl-ACP hydro-lyase | 13-methyl-3-hydroxy-tetra-decanoyl-ACP => H2O + 13-methyl-trans-tetra-dec-2-enoyl-ACP | cytosol | 4.2.1.0 | - | -
rxn05443_c: 13-methyl-trans-tetra-dec-2-enoyl-ACP:NAD+ oxidoreductase (A-specific) | NADH + H+ + 13-methyl-trans-tetra-dec-2-enoyl-ACP => NAD + 13-methyl-tetra-decanoyl-ACP | cytosol | 1.3.1.0 | 1590_._195_._peg_._1462 | -
rxn05404_c: 13-methyl-tetra-decanoyl-ACP:malonyl-[acyl-carrier-protein] C-acyltransferase (decarboxylating) | Malonyl-acyl-carrierprotein- + 13-methyl-tetra-decanoyl-ACP => CO2 + ACP + 15-methyl-3-oxo-hexa-decanoyl-ACP | cytosol | 2.3.1.0 | (1590_._195_._peg_._1452 or 1590_._195_._peg_._512) and 1590_._195_._peg_._1456 | -
rxn05405_c: 15-methyl-3-oxo-hexa-decanoyl-ACP:NADP+ oxidoreductase | NADPH + H+ + 15-methyl-3-oxo-hexa-decanoyl-ACP => NADP + 15-methyl-3-hydroxy-hexa-decanoyl-ACP | cytosol | 1.1.1.0 | - | -
rxn05406_c: 15-methyl-3-hydroxy-hexa-decanoyl-ACP hydro-lyase | 15-methyl-3-hydroxy-hexa-decanoyl-ACP => H2O + 15-methyl-trans-hexa-dec-2-enoyl-ACP | cytosol | 4.2.1.0 | - | -
rxn05444_c: 15-methyl-trans-hexa-dec-2-enoyl-ACP:NAD+ oxidoreductase (A-specific) | NADH + H+ + 15-methyl-trans-hexa-dec-2-enoyl-ACP => NAD + 15-methyl-hexa-decanoyl-ACP | cytosol | 1.3.1.0 | 1590_._195_._peg_._1462 | -
rxn05360_c: 4-methyl-3-oxo-hexanoyl-ACP:NADP+ oxidoreductase | NADPH + H+ + 4-methyl-3-oxo-hexanoyl-ACP => NADP + 4-methyl-3-hydroxy-hexanoyl-ACP | cytosol | 1.1.1.0 | - | -
rxn05361_c: 4-methyl-3-hydroxy-hexanoyl-ACP hydro-lyase | 4-methyl-3-hydroxy-hexanoyl-ACP => H2O + 4-methyl-trans-hex-2-enoyl-ACP | cytosol | 4.2.1.0 | - | -
rxn05433_c: 4-methyl-trans-hex-2-enoyl-ACP:NAD+ oxidoreductase (A-specific) | NADH + H+ + 4-methyl-trans-hex-2-enoyl-ACP => NAD + 4-methyl-hexanoyl-ACP | cytosol | 1.3.1.0 | 1590_._195_._peg_._1462 | -
rxn05363_c: 4-methyl-hexanoyl-ACP:malonyl-[acyl-carrier-protein] C-acyltransferase (decarboxylating) | Malonyl-acyl-carrierprotein- + 4-methyl-hexanoyl-ACP => CO2 + ACP + 6-methyl-3-oxo-octanoyl-ACP | cytosol | 2.3.1.0 | (1590_._195_._peg_._1452 or 1590_._195_._peg_._512) and 1590_._195_._peg_._1456 | -
rxn05364_c: 6-methyl-3-oxo-octanoyl-ACP:NADP+ oxidoreductase | NADPH + H+ + 6-methyl-3-oxo-octanoyl-ACP => NADP + 6-methyl-3-hydroxy-octanoyl-ACP | cytosol | 1.1.1.0 | - | -
rxn05365_c: 6-methyl-3-hydroxy-octanoyl-ACP hydro-lyase | 6-methyl-3-hydroxy-octanoyl-ACP => H2O + 6-methyl-trans-oct-2-enoyl-ACP | cytosol | 4.2.1.0 | - | -
rxn05434_c: 6-methyl-trans-oct-2-enoyl-ACP:NAD+ oxidoreductase (A-specific) | NADH + H+ + 6-methyl-trans-oct-2-enoyl-ACP => NAD + 6-methyl-octanoyl-ACP | cytosol | 1.3.1.0 | 1590_._195_._peg_._1462 | -
rxn05367_c: 6-methyl-octanoyl-ACP:malonyl-[acyl-carrier-protein] C-acyltransferase (decarboxylating) | Malonyl-acyl-carrierprotein- + 6-methyl-octanoyl-ACP => CO2 + ACP + 8-methyl-3-oxo-decanoyl-ACP | cytosol | 2.3.1.0 | (1590_._195_._peg_._1452 or 1590_._195_._peg_._512) and 1590_._195_._peg_._1456 | -
rxn05368_c: 8-methyl-3-oxo-decanoyl-ACP:NADP+ oxidoreductase | NADPH + H+ + 8-methyl-3-oxo-decanoyl-ACP => NADP + 8-methyl-3-hydroxy-decanoyl-ACP | cytosol | 1.1.1.0 | - | -
rxn05369_c: 8-methyl-3-hydroxy-decanoyl-ACP hydro-lyase | 8-methyl-3-hydroxy-decanoyl-ACP => H2O + 8-methyl-trans-dec-2-enoyl-ACP | cytosol | 4.2.1.0 | - | -
rxn05435_c: 8-methyl-trans-dec-2-enoyl-ACP:NAD+ oxidoreductase (A-specific) | NADH + H+ + 8-methyl-trans-dec-2-enoyl-ACP => NAD + 8-methyl-decanoyl-ACP | cytosol | 1.3.1.0 | 1590_._195_._peg_._1462 | -
rxn05371_c: 8-methyl-decanoyl-ACP:malonyl-[acyl-carrier-protein] C-acyltransferase (decarboxylating) | Malonyl-acyl-carrierprotein- + 8-methyl-decanoyl-ACP => CO2 + ACP + 10-methyl-3-oxo-dodecanoyl-ACP | cytosol | 2.3.1.0 | (1590_._195_._peg_._1452 or 1590_._195_._peg_._512) and 1590_._195_._peg_._1456 | -
rxn05372_c: 10-methyl-3-oxo-dodecanoyl-ACP:NADP+ oxidoreductase | NADPH + H+ + 10-methyl-3-oxo-dodecanoyl-ACP => NADP + 10-methyl-3-hydroxy-dodecanoyl-ACP | cytosol | 1.1.1.0 | - | -
rxn05373_c: 10-methyl-3-hydroxy-dodecanoyl-ACP hydro-lyase | 10-methyl-3-hydroxy-dodecanoyl-ACP => H2O + 10-methyl-trans-dodec-2-enoyl-ACP | cytosol | 4.2.1.0 | - | -
rxn05436_c: 10-methyl-trans-dodec-2-enoyl-ACP:NAD+ oxidoreductase (A-specific) | NADH + H+ + 10-methyl-trans-dodec-2-enoyl-ACP => NAD + 10-methyl-dodecanoyl-ACP | cytosol | 1.3.1.0 | 1590_._195_._peg_._1462 | -
rxn05375_c: 10-methyl-dodecanoyl-ACP:malonyl-[acyl-carrier-protein] C-acyltransferase (decarboxylating) | Malonyl-acyl-carrierprotein- + 10-methyl-dodecanoyl-ACP => CO2 + ACP + 12-methyl-3-oxo-tetra-decanoyl-ACP | cytosol | 2.3.1.0 | (1590_._195_._peg_._1452 or 1590_._195_._peg_._512) and 1590_._195_._peg_._1456 | -
rxn05376_c: 12-methyl-3-oxo-tetra-decanoyl-ACP:NADP+ oxidoreductase | NADPH + H+ + 12-methyl-3-oxo-tetra-decanoyl-ACP => NADP + 12-methyl-3-hydroxy-tetra-decanoyl-ACP | cytosol | 1.1.1.0 | - | -
rxn05377_c: 12-methyl-3-hydroxy-tetra-decanoyl-ACP hydro-lyase | 12-methyl-3-hydroxy-tetra-decanoyl-ACP => H2O + 12-methyl-trans-tetra-dec-2-enoyl-ACP | cytosol | 4.2.1.0 | - | -